# Chloroalkane and chloroalkene degradation - Corynebacterium glutamicum K051
KEGG pathway cgu00625
Organism: Corynebacterium glutamicum K051 (Prokaryotes > Bacteria > Actinomycetota > Corynebacterium)
Projected from a reference pathway through KEGG orthologs, so not all of it need apply to this organism.
Class: Metabolism > Xenobiotics biodegradation and metabolism

Reactions
* Chloroacetaldehyde => Chloroacetic acid. Chloroacetaldehyde + NAD+ + H2O <=> Chloroacetic acid + NADH + H+ (R05286, EC 1.2.1.3). Catalysed by aldehyde dehydrogenase (NAD+): BetB (WA5_0523), WA5_2578.
* trans-3-Chloro-2-propene-1-ol => trans-3-Chloroallyl aldehyde. trans-3-Chloro-2-propene-1-ol + NAD+ <=> trans-3-Chloroallyl aldehyde + NADH + H+ (R05233, EC 1.1.1.1). Catalysed by alcohol dehydrogenase, propanol-preferring: AdhA (WA5_2709).
* trans-3-Chloroallyl aldehyde => trans-3-Chloroacrylic acid. trans-3-Chloroallyl aldehyde + H2O <=> trans-3-Chloroacrylic acid + 2 H+ (R05237, EC 1.2.1.3). Catalysed by aldehyde dehydrogenase (NAD+): BetB, WA5_2578.
* cis-3-Chloro-2-propene-1-ol => cis-3-Chloroallyl aldehyde. cis-3-Chloro-2-propene-1-ol + NAD+ <=> cis-3-Chloroallyl aldehyde + NADH + H+ (R05234, EC 1.1.1.1). Catalysed by alcohol dehydrogenase, propanol-preferring: AdhA.
* cis-3-Chloroallyl aldehyde => cis-3-Chloroacrylic acid. cis-3-Chloroallyl aldehyde + H2O <=> cis-3-Chloroacrylic acid + 2 H+ (R05238, EC 1.2.1.3). Catalysed by aldehyde dehydrogenase (NAD+): BetB, WA5_2578.
